Aminosugar metabolism in Bacteroides ovatus ATCC 8483
Subsystem of Bacteroides ovatus ATCC 8483 (Tharos-ux/miscoto_tp), a genome-scale metabolic model of Bacteroides ovatus ATCC 8483. It holds 18 reactions and 38 genes.

1. N-acetylgalactosamine kinase (6-phosphate), EC 2.7.1.157
   ATP + N-acetyl-D-galactosamine => proton + ADP + N-Acetyl-D-galactosamine 6-phosphate  (cytosol)

2. N-acetylgalactosamine-6-phosphate amidohydrolase, EC 3.5.1.25
   Water + N-Acetyl-D-galactosamine 6-phosphate => acetate + D-galactosamine-6-phosphate  (cytosol)

3. Galactosamine-6-phosphate deaminase
   Water + D-galactosamine-6-phosphate => Ammonium + D-Tagatose 6-phosphate  (cytosol)

4. N-Acetylneuraminate lyase, EC 4.1.3.3
   N-acetylneuraminate => N-acetyl-D-mannosamine + pyruvate  (cytosol)
   Genes: 0000000.0.peg.430

5. N-acetylglucosamine 2-epimerase, EC 5.1.3.8
   N-acetyl-D-glucosamine <=> N-acetyl-D-mannosamine  (cytosol)
   Genes: 0000000.0.peg.1654 or 0000000.0.peg.1674 or 0000000.0.peg.429 or 0000000.0.peg.796

6. UDP-N-acetyl-D-glucosamine 2-epimerase (Hydrolysis), EC 5.1.3.14
   Water + UDP-N-acetyl-alpha-D-glucosamine(2-) <=> proton + N-acetyl-D-mannosamine + UDP  (cytosol)
   Genes: 0000000.0.peg.3378

7. Hexosaminidase, EC 3.2.1.52
   Water + N,N-diacetylchitobiose <=> 2 N-acetyl-D-glucosamine  (cytosol)
   Genes: (0000000.0.peg.1351 and 0000000.0.peg.993 and 0000000.0.peg.994) or (0000000.0.peg.1728 and 0000000.0.peg.2490) or (0000000.0.peg.1872 and 0000000.0.peg.1873) or 0000000.0.peg.1982 or (0000000.0.peg.2004 and 0000000.0.peg.537) or 0000000.0.peg.2619 or 0000000.0.peg.2959 or 0000000.0.peg.3245 or 0000000.0.peg.3718 or 0000000.0.peg.4371

8. N-acetylglucosamine kinase, EC 2.7.1.59
   ATP + N-acetyl-D-glucosamine => proton + ADP + N-acetyl-D-glucosamine 6-phosphate(2-)  (cytosol)

9. N-acetylglucosamine-6-phosphate deacetylase, EC 3.5.1.25
   Water + N-acetyl-D-glucosamine 6-phosphate(2-) => acetate + D-Glucosamine 6-phosphate  (cytosol)
   Genes: (0000000.0.peg.126 and 0000000.0.peg.127) or 0000000.0.peg.2864

10. glucosamine-6-phosphate deaminase, EC 3.5.99.6
   Water + D-Glucosamine 6-phosphate => Ammonium + D-Fructose 6-phosphate  (cytosol)
   Genes: 0000000.0.peg.1505 or 0000000.0.peg.2863 or 0000000.0.peg.4190

11. glutamine-fructose-6-phosphate transaminase, EC 2.6.1.16
   L-glutamine + D-Fructose 6-phosphate => L-glutamate(1-) + D-Glucosamine 6-phosphate  (cytosol)
   Genes: 411476.11.peg.3194

12. hexokinase (D-glucosamine:ATP), EC 2.7.1.1
   ATP + D-Glucosamine => proton + ADP + D-Glucosamine 6-phosphate  (cytosol)

13. UDP-N-acetylglucosamine diphosphorylase, EC 2.7.7.23
   proton + UTP + N-Acetyl-D-glucosamine 1-phosphate => Diphosphate + UDP-N-acetyl-alpha-D-glucosamine(2-)  (cytosol)
   Genes: 411476.11.peg.3228

14. UDP-N-acetylglucosamine 2-epimerase, EC 5.1.3.14
   UDP-N-acetyl-alpha-D-glucosamine(2-) <=> UDP-N-acetyl-D-mannosamine  (cytosol)
   Genes: 0000000.0.peg.3378

15. beta-1,4-N-acetylmannosaminyltransferase, EC 2.4.1.187
   Undecaprenyl diphospho N-acetyl-glucosamine + UDP-N-acetyl-D-mannosamine <=> proton + UDP + N-Acetyl-beta-D-mannosaminyl-1,4-N-acetyl-D- glucosaminyldiphosphoundecaprenol  (cytosol)
   Genes: 0000000.0.peg.1618 or 0000000.0.peg.913

16. UDP-N-acetylglucosamine 4-epimerase, EC 5.1.3.7
   UDP-N-acetyl-alpha-D-glucosamine(2-) <=> UDP-N-acetyl-D-galactosamine(2-)  (cytosol)
   Genes: 0000000.0.peg.210 or 0000000.0.peg.24 or 0000000.0.peg.3172 or 0000000.0.peg.4710

17. UDP-N-acetylglucosamine acyltransferase, EC 2.3.1.129
   (R)-3-Hydroxytetradecanoyl-[acyl-carrier protein] + UDP-N-acetyl-alpha-D-glucosamine(2-) <=> acyl carrier protein + UDP-3-O-(3-hydroxytetradecanoyl)-N-acetylglucosamine  (cytosol)
   Genes: 0000000.0.peg.2193 or 0000000.0.peg.4290

18. UDP-N-acetylglucosamine 1-carboxyvinyltransferase (EC 2.5.1.7)
   UDP-N-acetyl-alpha-D-glucosamine(2-) + Phosphoenolpyruvate <=> hydrogenphosphate + UDP-N-acetyl-3-O-(1-carboxyvinyl)-D-glucosamine  (cytosol)
   Genes: 0000000.0.peg.1044